Gluconobacter oxydans 621H (ModelSEED/ProjectNotebooks): Histidine metabolism
Organism: Gluconobacter oxydans 621H
16 reactions and 18 genes.
The model file names no subsystems; reactions are grouped by the subsystem or pathway that their identifiers have in BiGG, VMH, KEGG or MetaCyc, so a group may be only a fragment of its pathway.

1. 4,5-Dihydro-4-oxo-5-imidazolepropanoate hydro-lyase (rxn02085), EC 4.2.1.49
   4-Imidazolone-5-propanoate <=> H2O + Urocanate  (cytosol)
   Genes: peg_1128

2. 4-imidazolone-5-propanoate amidohydrolase (rxn01642), EC 3.5.2.7
   4-Imidazolone-5-propanoate + H2O => N-Formimino-L-glutamate  (cytosol)
   Genes: peg_1125

3. N-Formimino-L-glutamate iminohydrolase (rxn01640), EC 3.5.3.13
   N-Formimino-L-glutamate + H2O <=> NH3 + N-Formyl-L-glutamate  (cytosol)
   Genes: peg_1126

4. N-Formyl-L-glutamate amidohydrolase (rxn00375), EC 3.5.1.68
   H2O + N-Formyl-L-glutamate <=> L-Glutamate + Formate  (cytosol)
   Genes: peg_1127

5. 5-Amino-2-oxopentanoate:2-oxoglutarate aminotransferase (rxn02320), EC 2.6.1.9
   L-histidinol-phosphate + 2-Oxoglutarate <=> L-Glutamate + imidazole acetol-phosphate  (cytosol)
   Genes: peg_1641 and peg_1133

6. 1-(5-Phospho-D-ribosyl)-ATP:pyrophosphate phosphoribosyl-transferase (rxn00789), EC 2.4.2.17
   PRPP + ATP => Phosphoribosyl-ATP + PPi  (cytosol)
   Genes: peg_1397 and peg_963

7. Phosphoribosyl-ATP pyrophosphohydrolase (rxn02834), EC 3.6.1.31
   Phosphoribosyl-ATP + H2O => Phosphoribosyl-AMP + PPi  (cytosol)
   Genes: peg_465 and peg_1958

8. 1-(5-phospho-D-ribosyl)-AMP 1,6-hydrolase (rxn02835), EC 3.5.4.19
   Phosphoribosyl-AMP + H2O <=> phosphoribosylformiminoaicar-phosphate  (cytosol)
   Genes: peg_465 and peg_1958

9. N-(5'-Phospho-D-ribosylformimino)-5-amino-1- (rxn03175), EC 5.3.1.16
   phosphoribosylformiminoaicar-phosphate <=> phosphoribulosylformimino-AICAR-phosphate  (cytosol)
   Genes: peg_463

10. Imidazole-glycerol-3-phosphate synthase (rxn03135), EC 2.4.2.-, 4.1.3.-, 4.3.2.10
   L-Glutamine + phosphoribulosylformimino-AICAR-phosphate => L-Glutamate + D-erythro-imidazol-glycerol-phosphate + H+ + AICAR  (cytosol)
   Genes: peg_462 and peg_464

11. D-erythro-1-(Imidazol-4-yl)glycerol 3-phosphate hydro-lyase (rxn02473), EC 4.2.1.19
   D-erythro-imidazol-glycerol-phosphate => H2O + imidazole acetol-phosphate  (cytosol)
   Genes: peg_460

12. L-Histidinol-phosphate phosphohydrolase (rxn02160), EC 3.1.3.15
   L-histidinol-phosphate + H2O => Phosphate + H+ + L-Histidinol  (cytosol)
   Genes: peg_1552

13. L-Histidinol:NAD+ oxidoreductase (rxn02159), EC 1.1.1.23
   NAD + L-Histidinol <=> NADH + H+ + L-Histidinal  (cytosol)
   Genes: peg_964

14. L-Histidinal:NAD+ oxidoreductase (rxn00863), EC 1.1.1.23
   NAD + H2O + L-Histidinal <=> NADH + L-Histidine + 2 H+  (cytosol)
   Genes: peg_964

15. L-Histidine ammonia-lyase (rxn00867), EC 4.3.1.3
   L-Histidine => NH3 + Urocanate  (cytosol)
   Genes: peg_1129

16. Imidazole acetaldehyde:NAD+ oxidoreductase (rxn02853), EC 1.2.1.3
   NAD + Imidazole acetaldehyde + H2O <=> 4-Imidazoleacetate + NADH + 2 H+  (cytosol)
   Genes: peg_2309